Path2Models BMID000000142681: Valine, leucine and isoleucine degradation
Organism: Escherichia coli (strain ATCC 33849 / DSM 4235 / NCIB 12045 / K12 / DH1)
19 reactions and 19 genes.
The model assigns no subsystems; reactions are grouped by the KEGG pathway of their KEGG reaction, so a group may be only a fragment of its pathway. Arrows are two-way because the pipeline did not curate directions.

1. Acetyl-CoA:acetyl-CoA C-acetyltransferase, EC 2.3.1.16, 2.3.1.9
   CoA + acetoacetyl-CoA(4-) <=> 2 acetyl-CoA(4-)  (intracellular)
   Genes: ECDH1ME8569_2159 or ECDH1ME8569_2751

2. acetyl-CoA:propanoyl-CoA 2-C-acetyltransferase, EC 2.3.1.16, 2.3.1.9
   CoA + 2-methylacetoacetyl-CoA(4-) <=> acetyl-CoA(4-) + propionyl-CoA(4-)  (intracellular)
   Genes: ECDH1ME8569_2280

3. 3-Hydroxyisopentyl-CoA hydro-lyase, EC 4.2.1.17
   H2O + 3-methylbut-2-enoyl-CoA <=> 3-hydroxyisovaleryl-CoA  (intracellular)
   Genes: ECDH1ME8569_1337 or ECDH1ME8569_2279 or ECDH1ME8569_3723

4. (2S,3S)-3-Hydroxy-2-methylbutanoyl-CoA hydro-liase, EC 4.2.1.17
   H2O + 2-methylbut-2-enoyl-CoA <=> (2S,3S)-3-hydroxy-2-methylbutanoyl-CoA(4-)  (intracellular)
   Genes: ECDH1ME8569_1337 or ECDH1ME8569_2279 or ECDH1ME8569_3723

5. (2S,3S)-3-hydroxy-2-methylbutanoyl-CoA:NAD+ oxidoreductase, EC 1.1.1.178, 1.1.1.35
   H(+) + NADH(2-) + 2-methylacetoacetyl-CoA(4-) <=> (2S,3S)-3-hydroxy-2-methylbutanoyl-CoA(4-) + NAD(+)  (intracellular)
   Genes: ECDH1ME8569_2279 or ECDH1ME8569_3723

6. enzyme N6-(dihydrolipoyl)lysine:NAD+ oxidoreductase, EC 1.8.1.4
   H(+) + NADH(2-) + Enzyme N6-(lipoyl)lysine <=> dihydrolipoylprotein + NAD(+)  (intracellular)
   Genes: ECDH1ME8569_0110 or ECDH1ME8569_0684 or ECDH1ME8569_0685 or ECDH1ME8569_0108 or ECDH1ME8569_0109

7. (S)-2-methylbutanoyl-CoA:enzyme N6-(dihydrolipoyl)lysine S-(2-methylbutanoyl)transferase, EC 2.3.1.168
   dihydrolipoylprotein + 2-methylbutanoyl-CoA <=> CoA + [Dihydrolipoyllysine-residue (2-methylpropanoyl)transferase] S-(2-methylbutanoyl)dihydrolipoyllysine  (intracellular)
   Genes: ECDH1ME8569_0110

8. R07604, EC 1.2.4.4
   H(+) + [Dihydrolipoyllysine-residue (2-methylpropanoyl)transferase] S-(2-methylbutanoyl)dihydrolipoyllysine + Thiamine diphosphate <=> 2-Methyl-1-hydroxybutyl-TPP + Enzyme N6-(lipoyl)lysine  (intracellular)
   Genes: ECDH1ME8569_0110

9. R07603, EC 1.2.4.4
   2 H(+) + (S)-3-methyl-2-oxovalerate + Thiamine diphosphate <=> CO(2) + 2-Methyl-1-hydroxybutyl-TPP  (intracellular)
   Genes: ECDH1ME8569_0110

10. 3-Hydroxy-2-methylpropanoate:NAD+ oxidoreductase, EC 1.1.1.31, 1.1.1.35
   3-hydroxy-2-isobutyrate + NAD(+) <=> H(+) + NADH(2-) + (S)-methylmalonate semialdehyde  (intracellular)
   Genes: ECDH1ME8569_2279 or ECDH1ME8569_3723 or MetaCyc_GJMW_4202_MONOMER

11. L-3-amino-isobutanoate:2-oxoglutarate aminotransferase, EC 2.6.1.22
   2-oxoglutarate + (S)-3-aminoisobutyric acid zwitterion <=> L-glutamate + (S)-methylmalonate semialdehyde  (intracellular)
   Genes: ECDH1ME8569_2578 or MetaCyc_GJMW_1046_MONOMER

12. L-Valine:2-oxoglutarate aminotransferase, EC 2.6.1.42, 2.6.1.6
   3-methyl-2-oxobutanoate + L-glutamate <=> L-valine zwitterion + 2-oxoglutarate  (intracellular)
   Genes: ECDH1ME8569_3651 or ECDH1ME8569_2227 or ECDH1ME8569_3453 or MetaCyc_GJMW_4313_MONOMER

13. L-Isoleucine:2-oxoglutarate aminotransferase, EC 2.6.1.42, 2.6.1.67
   2-oxoglutarate + L-isoleucine zwitterion <=> (S)-3-methyl-2-oxovalerate + L-glutamate  (intracellular)
   Genes: ECDH1ME8569_3651 or MetaCyc_GJMW_4313_MONOMER

14. L-Isoleucine:oxygen oxidoreductase (deaminating), EC 1.4.3.2
   H2O + L-isoleucine zwitterion + dioxygen <=> NH4(+) + hydrogen peroxide + (S)-3-methyl-2-oxovalerate  (intracellular)
   Genes: ECDH1ME8569_3651

15. L-leucine:NAD+ oxidoreductase (deaminating), EC 1.4.1.9
   H(+) + NADH(2-) + NH4(+) + 4-methyl-2-oxopentanoate <=> L-leucine zwitterion + H2O + NAD(+)  (intracellular)
   Genes: ECDH1ME8569_3651

16. L-Leucine:2-oxoglutarate aminotransferase, EC 2.6.1.42, 2.6.1.6, 2.6.1.67
   4-methyl-2-oxopentanoate + L-glutamate <=> L-leucine zwitterion + 2-oxoglutarate  (intracellular)
   Genes: ECDH1ME8569_3651 or MetaCyc_GJMW_4313_MONOMER

17. L-Valine:NAD+ oxidoreductase(deaminating), EC 1.4.1.23, 1.4.1.9
   H(+) + NADH(2-) + NH4(+) + 3-methyl-2-oxobutanoate <=> L-valine zwitterion + H2O + NAD(+)  (intracellular)
   Genes: ECDH1ME8569_2227 or ECDH1ME8569_3453 or ECDH1ME8569_3651

18. (R)-Methylmalonyl-CoA CoA-carbonylmutase, EC 5.4.99.2
   succinyl-CoA(5-) <=> (R)-methylmalonyl-CoA(5-)  (intracellular)
   Genes: ECDH1ME8569_2818

19. (S)-3-Hydroxyisobutyryl-CoA hydro-lyase, EC 4.2.1.17
   H2O + methacrylyl-CoA <=> (S)-3-hydroxyisobutyryl-CoA  (intracellular)
   Genes: ECDH1ME8569_1337 or ECDH1ME8569_2279 or ECDH1ME8569_3723

Genes: ECDH1ME8569_0110, ECDH1ME8569_0684, ECDH1ME8569_0685, ECDH1ME8569_0108, ECDH1ME8569_0109, ECDH1ME8569_2159, ECDH1ME8569_2751, ECDH1ME8569_1337, ECDH1ME8569_2279, ECDH1ME8569_3723, ECDH1ME8569_3651, ECDH1ME8569_2227, ECDH1ME8569_3453, MetaCyc_GJMW_4313_MONOMER, ECDH1ME8569_2280, MetaCyc_GJMW_4202_MONOMER, ECDH1ME8569_2818, ECDH1ME8569_2578, MetaCyc_GJMW_1046_MONOMER